One subsystem of iAF1260_mutant_delta_f6p_c (SergioPachonDotor/OptKnock-Threonine_Prod), a genome-scale metabolic model of an organism or community that the file does not name: 8 reactions.
The model file names no subsystems; reactions are grouped by the subsystem or pathway that their identifiers have in BiGG, VMH, KEGG or MetaCyc, so a group may be only a fragment of its pathway.

reaction | equation | compartment | EC | gene rule | PMID
Aminoacetone:oxygen oxidoreductase(deaminating)(flavin-containing) | Aminoacetone + H2O + O2 → Hydrogen peroxide + Methylglyoxal + Ammonium | cytosol | 1.4.3.21, 1.4.3.4, 1.4.3.6 | - | -
Aldose reductase (methylglyoxal) | H+ + Methylglyoxal + NADPH → Acetol cytosol + NADP+ | cytosol | 1.1.1, 1.1.1.- | - | -
Glyoxalase III | H2O + Methylglyoxal → H+ + D-Lactate | cytosol | 4.2.1.130 | - | -
D-Lactaldehyde:NAD+ 1-oxidoreductase | H+ + Methylglyoxal + NADH → D-Lactaldehyde + NAD+ | cytosol | 1.1.1.78, 1.1.1.79 | - | -
Lacaldehyde reductase (R-propane-1,2-diol forming) | H+ + D-Lactaldehyde + NADH ⇌ (R)-Propane-1,2-diol + NAD+ | cytosol | 1.1.1.77 | - | -
Lactoylglutathione lyase | Reduced glutathione + Methylglyoxal → (R)-S-Lactoylglutathione | cytosol | 4.4.1.5 | - | -
Hydroxyacylglutathione hydrolase | H2O + (R)-S-Lactoylglutathione → Reduced glutathione + H+ + D-Lactate | cytosol | 3.1.2.6 | - | -
Methylglyoxal synthase | Dihydroxyacetone phosphate → Methylglyoxal + Phosphate | cytosol | 4.2.3.3 | - | -

Subsystem: Methylglyoxal Metabolism